AGORA2 Helicobacter pylori Hp H 5b: Citric acid cycle
Organism: Helicobacter pylori Hp H 5b
17 reactions and 17 genes.
Reactions are grouped by the subsystem they have in other AGORA2 strains.

1. aconitase (half-reaction A, Citrate hydro-lyase), EC 4.2.1.3
   Citrate <=> cis-Aconitate + H2O  (cytoplasm)
   Genes: AYS03_RS04945

2. aconitase (half-reaction B, Isocitrate hydro-lyase), EC 4.2.1.3
   cis-Aconitate + H2O <=> Isocitrate  (cytoplasm)
   Genes: AYS03_RS04945

3. Isocitrate Dehydrogenase (NADP), EC 1.1.1.42
   Isocitrate + NADP+ => 2-Oxoglutarate + CO2 + NADPH  (cytoplasm)
   Genes: 992092.3.110_7.peg

4. 2-oxoglutarate synthase (rev), EC 1.2.7.3
   CO2 + Reduced ferredoxin + Succinyl-CoA <=> 2-Oxoglutarate + CoA + Oxidized ferredoxin + H+  (cytoplasm)
   Genes: 992092.3.662_16.peg or 992092.3.663_14.peg or 992092.3.664_15.peg or 992092.3.665_17.peg

5. Oxaloacetate synthase, reversible, EC 2.3.3.1, 2.3.3.3, 4.1.3.7
   Citrate + CoA + H+ <=> Acetyl-CoA + H2O + Oxaloacetate  (cytoplasm)
   Genes: 992092.3.109.peg

6. (S)-Malate:FAD oxidoreductase, EC 1.1.5.4
   FAD + L-malate <=> FADH2 + Oxaloacetate  (cytoplasm)
   Genes: WP_000061429.1 or AYS03_RS00805

7. ITP oxaloacetate carboxy lyase adding ITP phosphoenolpyruvate forming, irreversible
   ITP(3-) + Oxaloacetate => CO2 + IDP(3-) + Phosphoenolpyruvate  (cytoplasm)
   Genes: AYS03_RS05270

8. succinate dehyrdogenase, EC 1.3.99.1
   FADH2 + Ubiquinone-8 <=> FAD + Ubiquinol-8  (cytoplasm)
   Genes: AYS03_RS01305 and AYS03_RS01300

9. fumarate reductase, EC 1.3.99.1
   Fumarate + Menaquinol 8 => Menaquinone 8 + Succinate  (cytoplasm)
   Genes: 992092.3.279_25.peg

10. Malate dehydrogenase (menaquinone 8 as acceptor), EC 1.1.5.4
   L-malate + Menaquinone 8 => Menaquinol 8 + Oxaloacetate  (cytoplasm)
   Genes: 992092.3.174_40.peg

11. succinate dehydrogenase (irreversible) (menaquinone8)
   Menaquinone 8 + Succinate => Fumarate + Menaquinol 8  (cytoplasm)
   Genes: 992092.3.278_27.peg

12. fumarate reductase, EC 1.3.99.1
   2-Demethylmenaquinol 8 + Fumarate => 2-Demethylmenaquinone 8 + Succinate  (cytoplasm)
   Genes: 992092.3.279_25.peg

13. succinate dehydrogenase
   FAD + Succinate => FADH2 + Fumarate  (cytoplasm)
   Genes: (unknown gene and AYS03_RS01300 and AYS03_RS01305) or WP_000705960.1

14. fumarate reductase, EC 1.3.99.1
   Fumarate + Ubiquinol-8 => Ubiquinone-8 + Succinate  (cytoplasm)

15. succinate dehydrogenase (irreversible), EC 1.3.5.2
   Ubiquinone-8 + Succinate => Fumarate + Ubiquinol-8  (cytoplasm)
   Genes: 992092.3.278_27.peg

16. Fumarase, EC 4.2.1.2
   Fumarate + H2O <=> L-malate  (cytoplasm)
   Genes: 992092.3.1463_36.peg

17. Malate dehydrogenase (ubiquinone 8 as acceptor), EC 1.1.5.4
   L-malate + Ubiquinone-8 => Oxaloacetate + Ubiquinol-8  (cytoplasm)
   Genes: 992092.3.174_40.peg

Genes: AYS03_RS04945, 992092.3.279_25.peg, 992092.3.1463_36.peg, 992092.3.110_7.peg, WP_000061429.1, AYS03_RS00805, 992092.3.174_40.peg, AYS03_RS05270, 992092.3.109.peg, 992092.3.662_16.peg, 992092.3.663_14.peg, 992092.3.664_15.peg, 992092.3.665_17.peg, AYS03_RS01300, AYS03_RS01305, WP_000705960.1, 992092.3.278_27.peg